Cell wall biosynthesis in Acinetobacter baumannii ABNIH22
Subsystem of AGORA2 Acinetobacter baumannii ABNIH22, a genome-scale metabolic model of Acinetobacter baumannii ABNIH22, version 2.01. It holds 44 reactions and 20 genes.

1. Ethanolamine ammonia-lyase (ETHAAL), EC 4.3.1.7
   Ethanolamine => Acetaldehyde + Ammonium  (cytosol)
   Genes: ABNIH22_RS27705 or ABNIH22_RS27710
   Rhea 15316; KEGG R00749; MetaNetX MNXR97968

2. glucosamine-1-phosphate N-acetyltransferase (G1PACT), EC 2.3.1.157
   Acetyl-CoA + D-Glucosamine 1-phosphate => N-Acetyl-D-glucosamine 1-phosphate + CoA + H+  (cytosol)
   Genes: 1094486.3.532_5_4.peg
   MetaNetX MNXR2417

3. glutamine synthetase (uaaAgld) (GLNSP1), EC 6.3.1.2
   ATP + Ammonium + Undecaprenyl-diphospho-N-acetylmuramoyl-(N-acetylglucosamine)-L-alanyl-D-glutamyl-L-lysyl-D-alanyl-D-alanine => ADP + H+ + phosphate + Undecaprenyl-diphospho-N-acetylmuramoyl-(N-acetylglucosamine)-L-alanyl-D-glutaminyl-L-lysyl-D-alanyl-D-alanine  (cytosol)
   Genes: ABNIH22_RS35590
   MetaNetX MNXR83019

4. 3-hydroxybutyryl-CoA dehydrogenase (HBCD), EC 1.1.1.157
   3-hydroxyadipyl-CoA + NAD+ => 2 H+ + NADH + 3-Oxoadipyl-CoA  (cytosol)

5. Hexadecanoyl(palmitoyl)-glycerol-3-phosphate O-acyltransferase (HDG3PACT)
   Glycerol 3-phosphate + fa6coa,Iso-C16:0 CoA Isohexadecanoyl-CoA <=> 1-hexadecanoyl-sn-glycerol 3-phosphate + CoA  (cytosol)
   Genes: ABNIH22_RS21730
   MetaNetX MNXR80496

6. phosphoglucosamine mutase (PGAMT), EC 5.4.2.10
   D-Glucosamine 1-phosphate <=> D-Glucosamine 6-phosphate  (cytosol)
   Genes: 1094486.3.808_3.peg
   MetaNetX MNXR4183

7. Polyglycerol-phosphate alpha-glucosyltransferase (PGPGT)
   Prenol-45n teichoic acid + 45 UDPglucose <=> 45 H+ + Prenol-45n teichoic acid-glucose substituted + 45 UDP  (cytosol)
   Genes: ABNIH22_RS30370 or ABNIH22_RS36940
   MetaNetX MNXR80491

8. Stearoyl-glycerol-3-phosphate O-acyltransferase (SGAT)
   Glycerol 3-phosphate + Stearoyl-CoA (n-C18:0CoA) => 1-octadecanoyl-sn-glycerol 3-phosphate + CoA  (cytosol)
   Genes: ABNIH22_RS21730
   MetaNetX MNXR92341

9. Tetradecanoyl-CoA(myristoyl)-glycerol-3-phosphate O-acyltransferase (TDG3PACT)
   Glycerol 3-phosphate + Tetradecanoyl-CoA (n-C14:0CoA) <=> 1-tetradecanoyl-sn-glycerol 3-phosphate + CoA  (cytosol)
   Genes: ABNIH22_RS21730
   MetaNetX MNXR28660

10. DTDP-4-Dehydrorhamnose 3, 5-Epimerase (TDPDRE), EC 5.1.3.13
   dTDP-4-dehydro-6-deoxy-alpha-D-glucose(2-) => dTDP-4-dehydro-6-deoxy-L-mannose(2-)  (cytosol)
   MetaNetX MNXR74752

11. Myristoyl-lipoteichoic acid synthesis n=24 linked glucose substituted (TECA2S140)
   Myristoyllipoteichoic acid (n=24), linked, unsubstituted + 24 UDPglucose <=> 24 H+ + Myristoyllipoteichoic acid (n=24), linked, glucose substituted + 24 UDP  (cytosol)
   Genes: ABNIH22_RS30370 or ABNIH22_RS36940
   MetaNetX MNXR80535

12. Palmitoyl-lipoteichoic acid synthesis n=24 linked glucose substituted (TECA2S160)
   Palmitoyllipoteichoic acid (n=24), linked, unsubstituted + 24 UDPglucose <=> 24 H+ + Palmitoyllipoteichoic acid (n=24), linked, glucose substituted + 24 UDP  (cytosol)
   Genes: ABNIH22_RS30370 or ABNIH22_RS36940
   MetaNetX MNXR80534

13. Stearoyl-lipoteichoic acsd synthesis n=24 linked glucose substituted (TECA2S180)
   Stearoyllipoteichoic acid (n=24), linked, unsubstituted + 24 UDPglucose <=> 24 H+ + Stearoyllipoteichoic acid (n=24), linked, glucose substituted + 24 UDP  (cytosol)
   Genes: ABNIH22_RS36940 or ABNIH22_RS30370
   MetaNetX MNXR80536

14. Anteisopentadecanoyl-lipoteichoic acid synthesis n=24 linked glucose substituted (TECA2SAI15)
   Anteisopentadecanoyllipoteichoic acid (n=24), linked, unsubstituted + 24 UDPglucose <=> Anteisopentadecanoyllipoteichoic acid (n=24), linked, glucose substituted + 24 H+ + 24 UDP  (cytosol)
   Genes: ABNIH22_RS30370 or ABNIH22_RS36940
   MetaNetX MNXR80541

15. Anteisoheptadecanoyl-lipoteichoic acid synthesis n=24 linked glucose substituted (TECA2SAI17)
   Anteisoheptadecanoyllipoteichoic acid (n=24), linked, unsubstituted + 24 UDPglucose <=> Anteisoheptadecanoyllipoteichoic acid (n=24), linked, glucose substituted + 24 H+ + 24 UDP  (cytosol)
   Genes: ABNIH22_RS36940 or ABNIH22_RS30370
   MetaNetX MNXR80538

16. Isotetradecanoyl-lipoteichoic acid synthesis n=24 linked glucose substituted (TECA2SI14)
   Isotetradecanoyllipoteichoic acid (n=24), linked, unsubstituted + 24 UDPglucose <=> 24 H+ + Isotetradecanoyllipoteichoic acid (n=24), linked, glucose substituted + 24 UDP  (cytosol)
   Genes: ABNIH22_RS30370 or ABNIH22_RS36940
   MetaNetX MNXR80539

17. Isopentadecanoyl-lipoteichoic acid synthesis n=24 linked glucose substituted (TECA2SI15)
   Isopentadecanoyllipoteichoic acid (n=24), linked, unsubstituted + 24 UDPglucose <=> 24 H+ + Isopentadecanoyllipoteichoic acid (n=24), linked, glucose substituted + 24 UDP  (cytosol)
   Genes: ABNIH22_RS30370 or ABNIH22_RS36940
   MetaNetX MNXR80540

18. Isohexadecanoyl-lipoteichoic acid synthesis n=24 linked glucose substituted (TECA2SI16)
   Isohexadecanoyllipoteichoic acid (n=24), linked, unsubstituted + 24 UDPglucose <=> 24 H+ + Isohexadecanoyllipoteichoic acid (n=24), linked, glucose substituted + 24 UDP  (cytosol)
   Genes: ABNIH22_RS36940 or ABNIH22_RS30370
   MetaNetX MNXR80542

19. Isoheptadecanoyl-lipoteichoic acid synthesis n=24 linked glucose substituted (TECA2SI17)
   Isoheptadecanoyllipoteichoic acid (n=24), linked, unsubstituted + 24 UDPglucose <=> 24 H+ + Isoheptadecanoyllipoteichoic acid (n=24), linked, glucose substituted + 24 UDP  (cytosol)
   Genes: ABNIH22_RS36940 or ABNIH22_RS30370
   MetaNetX MNXR80537

20. myristoyl-lipoteichoic acid synthesis (n=24), linked, N-acetylglucosamine substituted (TECA5S140), EC 2.7.8.-
   Myristoyllipoteichoic acid (n=24), linked, unsubstituted + 24 UDP-N-acetyl-alpha-D-glucosamine(2-) <=> 24 H+ + Myristoyllipoteichoic acid (n=24), linked, N-acetyl-D-glucosamine + 24 UDP  (cytosol)
   Genes: ABNIH22_RS38190
   MetaNetX MNXR67455

21. palmitoyl-lipoteichoic acid synthesis (n=24), linked, N-acetylglucosamine substituted (TECA5S160), EC 2.7.8.-
   Palmitoyllipoteichoic acid (n=24), linked, unsubstituted + 24 UDP-N-acetyl-alpha-D-glucosamine(2-) <=> 24 H+ + Palmitoyllipoteichoic acid (n=24), linked, N-acetyl-D-glucosamine + 24 UDP  (cytosol)
   Genes: ABNIH22_RS38190
   MetaNetX MNXR67454

22. stearoyl-lipoteichoic acid synthesis (n=24), linked, N-acetylglucosamine substituted (TECA5S180), EC 2.7.8.-
   Stearoyllipoteichoic acid (n=24), linked, unsubstituted + 24 UDP-N-acetyl-alpha-D-glucosamine(2-) <=> 24 H+ + Stearoyllipoteichoic acid (n=24), linked, N-acetyl-D-glucosamine + 24 UDP  (cytosol)
   Genes: ABNIH22_RS38190
   MetaNetX MNXR67456

23. anteisopentadecanoyl-lipoteichoic acid synthesis (n=24), linked, N-acetylglucosamine substituted (TECA5SAI15), EC 2.7.8.-
   Anteisopentadecanoyllipoteichoic acid (n=24), linked, unsubstituted + 24 UDP-N-acetyl-alpha-D-glucosamine(2-) <=> Anteisopentadecanoyllipoteichoic acid (n=24), linked, N-acetyl-D-glucosamine + 24 H+ + 24 UDP  (cytosol)
   Genes: ABNIH22_RS38190
   MetaNetX MNXR67461

24. anteisoheptadecanoyl-lipoteichoic acid synthesis (n=24), linked, N-acetylglucosamine substituted (TECA5SAI17), EC 2.7.8.-
   Anteisoheptadecanoyllipoteichoic acid (n=24), linked, unsubstituted + 24 UDP-N-acetyl-alpha-D-glucosamine(2-) <=> Anteisoheptadecanoyllipoteichoic acid (n=24), linked, N-acetyl-D-glucosamine + 24 H+ + 24 UDP  (cytosol)
   Genes: ABNIH22_RS38190
   MetaNetX MNXR67458

25. isotetradecanoyl-lipoteichoic acid synthesis (n=24), linked, N-acetylglucosamine substituted (TECA5SI14), EC 2.7.8.-
   Isotetradecanoyllipoteichoic acid (n=24), linked, unsubstituted + 24 UDP-N-acetyl-alpha-D-glucosamine(2-) <=> 24 H+ + Isotetradecanoyllipoteichoic acid (n=24), linked, N-acetyl-D-glucosamine + 24 UDP  (cytosol)
   Genes: ABNIH22_RS38190
   MetaNetX MNXR67459

26. isopentadecanoyl-lipoteichoic acid synthesis (n=24), linked, N-acetylglucosamine substituted (TECA5SI15), EC 2.7.8.-
   Isopentadecanoyllipoteichoic acid (n=24), linked, unsubstituted + 24 UDP-N-acetyl-alpha-D-glucosamine(2-) <=> 24 H+ + Isopentadecanoyllipoteichoic acid (n=24), linked, N-acetyl-D-glucosamine + 24 UDP  (cytosol)
   Genes: ABNIH22_RS38190
   MetaNetX MNXR67460

27. isohexadecanoyl-lipoteichoic acid synthesis (n=24), linked, N-acetylglucosamine substituted (TECA5SI16), EC 2.7.8.-
   Isohexadecanoyllipoteichoic acid (n=24), linked, unsubstituted + 24 UDP-N-acetyl-alpha-D-glucosamine(2-) <=> 24 H+ + Isohexadecanoyllipoteichoic acid (n=24), linked, N-acetyl-D-glucosamine + 24 UDP  (cytosol)
   Genes: ABNIH22_RS38190
   MetaNetX MNXR67462

28. isoheptadecanoyl-lipoteichoic acid synthesis (n=24), linked, N-acetylglucosamine substituted (TECA5SI17), EC 2.7.8.-
   Isoheptadecanoyllipoteichoic acid (n=24), linked, unsubstituted + 24 UDP-N-acetyl-alpha-D-glucosamine(2-) <=> 24 H+ + Isoheptadecanoyllipoteichoic acid (n=24), linked, N-acetyl-D-glucosamine + 24 UDP  (cytosol)
   Genes: ABNIH22_RS38190
   MetaNetX MNXR67457

29. UDP-N-acetylenolpyruvoylglucosamine reductase (UAPGR), EC 1.1.1.158
   H+ + NADPH + UDP-N-acetyl-3-O-(1-carboxyvinyl)-D-glucosamine => NADP+ + UDP-N-acetylmuramate  (cytosol)
   Genes: ABNIH22_RS31060
   MetaNetX MNXR55988

30. UDP-N-acetylmuramoyl-L-alanine synthetase (UAMAS), EC 6.3.2.8
   L-alanine + ATP + UDP-N-acetylmuramate => ADP + H+ + phosphate + UDP-N-acetylmuramoyl-L-alanine  (cytosol)
   Genes: ABNIH22_RS24505
   MetaNetX MNXR55986

31. UDP-N-acetylmuramoyl-L-alanyl-D-glutamate synthetase (UAMAGS), EC 6.3.2.9
   ATP + D-Glutamate + UDP-N-acetylmuramoyl-L-alanine => ADP + H+ + phosphate + UDP-N-acetylmuramoyl-L-alanyl-D-glutamate  (cytosol)
   Genes: ABNIH22_RS25875
   MetaNetX MNXR5205

32. UDP-N-acetylmuramoyl-L-alanyl-D-glutamyl-meso-2,6-diaminopimelate synthetase (UAAGDS), EC 6.3.2.13
   meso-2,6-Diaminoheptanedioate + ATP + UDP-N-acetylmuramoyl-L-alanyl-D-glutamate => ADP + H+ + phosphate + UDP-N-acetylmuramoyl-L-alanyl-D-gamma-glutamyl-meso-2,6-diaminopimelate  (cytosol)
   Genes: ABNIH22_RS31580
   MetaNetX MNXR5186

33. UDP-N-acetylmuramoyl-L-alanyl-D-glutamyl-meso-2,6-diaminopimeloyl-D-alanyl-D-alanine synthetase (UGMDDS), EC 6.3.2.15
   D-Alanyl-D-alanine + ATP + UDP-N-acetylmuramoyl-L-alanyl-D-gamma-glutamyl-meso-2,6-diaminopimelate => ADP + H+ + phosphate + UDP-N-acetylmuramoyl-L-alanyl-D-glutamyl-meso-2,6-diaminopimeloyl-D-alanyl-D-alanine  (cytosol)
   MetaNetX MNXR5251

34. phospho-N-acetylmuramoyl-pentapeptide-transferase (meso-2,6-diaminopimelate) (PAPPT3), EC 2.7.8.13
   Undecaprenyl phosphate + UDP-N-acetylmuramoyl-L-alanyl-D-glutamyl-meso-2,6-diaminopimeloyl-D-alanyl-D-alanine => Undecaprenyl-diphospho-N-acetylmuramoyl-L-alanyl-D-glutamyl-meso-2,6-diaminopimeloyl-D-alanyl-D-alanine + UMP  (cytosol)
   Genes: ABNIH22_RS31570
   MetaNetX MNXR4101

35. UDP-N-acetylglucosamine-N-acetylmuramyl-(pentapeptide)pyrophosphoryl-undecaprenol N-acetylglucosamine transferase (UAGPT3), EC 2.4.1.227
   UDP-N-acetyl-alpha-D-glucosamine(2-) + Undecaprenyl-diphospho-N-acetylmuramoyl-L-alanyl-D-glutamyl-meso-2,6-diaminopimeloyl-D-alanyl-D-alanine => H+ + Undecaprenyl-diphospho-N-acetylmuramoyl-(N-acetylglucosamine)-L-ala-D-glu-meso-2,6-diaminopimeloyl-D-ala-D-ala + UDP  (cytosol)
   Genes: ABNIH22_RS24510
   MetaNetX MNXR55985

36. glutamine synthetase (uaagmda) (GLNSP3), EC 6.3.1.2
   ATP + Ammonium + Undecaprenyl-diphospho-N-acetylmuramoyl-(N-acetylglucosamine)-L-ala-D-glu-meso-2,6-diaminopimeloyl-D-ala-D-ala => ADP + H+ + phosphate + Undecaprenyl-diphospho-N-acetylmuramoyl-(N-acetylglucosamine)-L-alanyl-D-glutaminyl-meso-2,6-diaminopimeloyl-D-alanyl-D-alanine  (cytosol)
   Genes: ABNIH22_RS35590
   MetaNetX MNXR83021

37. Peptidoglycan subunit synthesis (PEPGLY)
   Peptidoglycan polymer (n-1 subunits) + H+ + Undecaprenyl-diphospho-N-acetylmuramoyl-(N-acetylglucosamine)-L-ala-D-glu-meso-2,6-diaminopimeloyl-D-ala-D-ala => Peptidoglycan polymer (n subunits) + CO2 + Undecaprenyl diphosphate  (cytosol)
   Genes: ABNIH22_RS26270 or ABNIH22_RS31555
   MetaNetX MNXR67415

38. undecaprenyl-diphosphatase (UDCPDP), EC 3.6.1.27
   H2O + Undecaprenyl diphosphate => H+ + phosphate + Undecaprenyl phosphate  (cytosol)
   Genes: ABNIH22_RS33560
   MetaNetX MNXR55989

39. UDP-N-acetylglucosamine:undecaprenylphosphate N-acetylglucosamine -1-phosphate transferase (ACGAMT), EC 2.7.8.33
   UDP-N-acetyl-alpha-D-glucosamine(2-) + Undecaprenyl phosphate => UMP + Undecaprenyl diphospho N-acetyl-glucosamine  (cytosol)
   Genes: ABNIH22_RS38190
   MetaNetX MNXR81467

40. phospho-N-acetylmuramoyl-pentapeptide-transferase (gamma-glutamate) (PAPPT2), EC 2.7.8.13
   UDP-N-acetylmuramoyl-L-alanyl-gamma-D-glutamyl-L-lysyl-D-alanyl-D-alanine + Undecaprenyl phosphate => Undecaprenyl-diphospho-N-acetylmuramoyl-L-alanyl-gamma-D-glutamyl-L-lysyl-D-alanyl-D-alanine + UMP  (cytosol)
   Genes: ABNIH22_RS31570
   MetaNetX MNXR55822

41. UDP-N-acetylglucosamine-N-acetylmuramyl-(pentapeptide)pyrophosphoryl-undecaprenol N-acetylglucosamine transferase (UAGPT2), EC 2.4.1.227
   Undecaprenyl-diphospho-N-acetylmuramoyl-L-alanyl-gamma-D-glutamyl-L-lysyl-D-alanyl-D-alanine + UDP-N-acetyl-alpha-D-glucosamine(2-) => H+ + Undecaprenyl-diphospho-N-acetylmuramoyl-(N-acetylglucosamine)-L-alanyl-gamma-D-glutamyl-L-lysyl-D-alanyl-D-alanine + UDP  (cytosol)
   Genes: ABNIH22_RS24510
   MetaNetX MNXR55984

42. glutamine synthetase (uaaGgla) (GLNSP2), EC 6.3.1.2
   ATP + Ammonium + Undecaprenyl-diphospho-N-acetylmuramoyl-(N-acetylglucosamine)-L-alanyl-gamma-D-glutamyl-L-lysyl-D-alanyl-D-alanine => ADP + H+ + phosphate + Undecaprenyl-diphospho-N-acetylmuramoyl-(N-acetylglucosamine)-L-alanyl-D-isoglutaminyl-L-lysyl-D-alanyl-D-alanine  (cytosol)
   Genes: ABNIH22_RS35590
   MetaNetX MNXR83020

43. Undecaprenyl diphosphate synthase (UDCPDPS), EC 2.5.1.31
   Farnesyl diphosphate + 8 Isopentenyl diphosphate => 8 Diphosphate + Undecaprenyl diphosphate  (cytosol)
   Genes: ABNIH22_RS34265
   MetaNetX MNXR55990

44. URFGTT, EC 2.1.1.-
   2-Octaprenyl-6-methoxy-1,4-benzoquinone + S-Adenosyl-L-methionine => 2-Octaprenyl-3-methyl-6-methoxy-1,4-benzoquinone + S-Adenosyl-L-homocysteine + H+  (cytosol)
   Genes: 1094486.3.600_13.peg
   MetaNetX MNXR56039

Genes: ABNIH22_RS38190, ABNIH22_RS27705, ABNIH22_RS27710, 1094486.3.532_5_4.peg, ABNIH22_RS35590, ABNIH22_RS21730, ABNIH22_RS31570, ABNIH22_RS26270, ABNIH22_RS31555, 1094486.3.808_3.peg, ABNIH22_RS30370, ABNIH22_RS36940, ABNIH22_RS31580, ABNIH22_RS24510, ABNIH22_RS25875, ABNIH22_RS24505, ABNIH22_RS31060, ABNIH22_RS33560, ABNIH22_RS34265, 1094486.3.600_13.peg